One subsystem of SRR9205838.asm1 (Gibbons-Lab/2021_microbiome_course_data), a genome-scale metabolic model of an organism or community that the file does not name: 8 reactions and 2 genes.
The model file names no subsystems; reactions are grouped by the subsystem or pathway that their identifiers have in BiGG, VMH, KEGG or MetaCyc, so a group may be only a fragment of its pathway.

1. Carboxymycobactin secretion  to periplasm
   Carboxymycobactin T (R=8 carbon, final carbon is carboxyl group) [cytosol] + H+ [periplasm] → Carboxymycobactin T (R=8 carbon, final carbon is carboxyl group) [periplasm] + H+ [cytosol]

2. Carboxymycobactin secretion  to extracellular
   Carboxymycobactin T (R=8 carbon, final carbon is carboxyl group) [periplasm] + H+ [periplasm] → Carboxymycobactin T (R=8 carbon, final carbon is carboxyl group) [extracellular space] + H+ [cytosol]

3. Iron transport from ferric dicitrate via ABC system  periplasm
   ATP [cytosol] + Fe(III)dicitrate [periplasm] + H2O [cytosol] → ADP [cytosol] + Fe(III)dicitrate [cytosol] + H+ [cytosol] + Phosphate [cytosol]
   Genes: k141_131_6

4. Ferric dicitrate chelation
   2 Citrate + Iron (Fe3+) ⇌ Fe(III)dicitrate  (cytosol)
   Genes: none (spontaneous)

5. Ferrypioverdine  Pputida specific  Ton dependent transport
   Ferrypyoverdine P putida KT2440 specific [extracellular space] + H+ [periplasm] → Ferrypyoverdine P putida KT2440 specific [periplasm] + H+ [cytosol]

6. Ferrypyoverdine  dissociation reduction  Pputida specific
   2 Ferrypyoverdine P putida KT2440 specific + Reduced pyrroloquinoline-quinone ⇌ 2 Fe2+ + 2 H+ + Pyrroloquinoline-quinone + 2 Pyoverdine P putida specific  (periplasm)

7. Pyoverdine export system
   ATP [cytosol] + H2O [cytosol] + Pyoverdine P putida specific [periplasm] → ADP [cytosol] + H+ [cytosol] + Phosphate [cytosol] + Pyoverdine P putida specific [extracellular space]
   Genes: k141_60_855

8. Ferripyoverdine complex formation  P putida KT2440 specific
   Iron (Fe3+) + Pyoverdine P putida specific ⇌ Ferrypyoverdine P putida KT2440 specific  (extracellular space)
   Genes: none (spontaneous)

Subsystem: Iron uptake and metabolism